A KEGG organism pathway
Organism: Treponema pallidum subsp. pallidum Sea 81-4 (Prokaryotes > Bacteria > Spirochaetota > Treponema)
Derived from the reference map by orthology, which does not show that the pathway is active here.
Only part of this genome's gene assignments is listed here.

## Reactions
  Pyruvate => Acetyl-CoA. 2 Reduced ferredoxin + Acetyl-CoA + CO2 + 2 H+ <=> 2 Oxidized ferredoxin + Pyruvate + CoA (R01196, EC 1.2.7.1). Catalysed by pyruvate-ferredoxin/flavodoxin oxidoreductase: TPSea814_000939.
  Glutaconyl-1-CoA => Crotonoyl-CoA. Glutaconyl-1-CoA <=> Crotonoyl-CoA + CO2 (R03028, EC 1.3.8.6, 7.2.4.5). Catalysed by carboxybiotin decarboxylase: TPSea814_000057.

Name of this pathway: Butanoate metabolism - Treponema pallidum subsp. pallidum Sea 81-4
KEGG pathway tpas00650
Class: Metabolism > Carbohydrate metabolism
